De Novo Triacylglycerol Biosynthesis TG(a-21:0/i-17:0/13:0) (SMP0038534, PW039438)

Organism: Homo sapiens
Category: Metabolite Pathway / Metabolic

Summary:
A triglyceride (TG, triacylglycerol, TAG, or triacylglyceride) is an ester derived from glycerol and three fatty acids. Triglycerides are the main constituents of body fat in humans and other animals, as well as vegetable fat. They are also present in the blood to enable the bidirectional transference of adipose fat and blood glucose from the liver, and are a major component of human skin oils. (Wikipedia) De novo biosynthesis of triglycerides is also known as the phosphatidic acid pathway, and it is mainly associated with the liver and adipose tissue. All membrane-localized enzymes are coloured dark green in the image. First, dihydroxyacetone phosphate (or glycerone phosphate) from glycolysis is used by the cytosolic enzyme glycerol-3-phosphate dehydrogenase [NAD(+)] to synthesize sn-glycerol 3-phosphate. Second, the mitochondrial outer membrane enzyme glycerol-3-phosphate acyltransferase esterifies an acyl-group to the sn-1 position of sn-glycerol 3-phosphate to form 1-acyl-sn-glycerol 3-phosphate (lysophosphatidic acid or LPA). The next three steps are localized to the endoplasmic reticulum membrane. The enzyme 1-acyl-sn-glycerol-3-phosphate acyltransferase converts LPA into phosphatidic acid (1,2-diacyl-sn-glycerol 3-phosphate) by esterifying an acyl-group to the sn-2 position of the glycerol backbone. Next, magnesium-dependent phosphatidate phosphatase catalyzes the conversion of phosphatidic acid into diacylglycerol. Last, the enzyme diacylglycerol O-acyltransferase synthesizes triacylglycerol from diacylglycerol and a fatty acyl-CoA.

Proteins:
Glycerol-3-phosphate acyltransferase 1, mitochondrial (GPAM, Q9HCL2); Glycerol-3-phosphate dehydrogenase [NAD(+)], cytoplasmic (GPD1, P21695); 1-acyl-sn-glycerol-3-phosphate acyltransferase alpha (AGPAT1, Q99943); Diacylglycerol O-acyltransferase 1 (DGAT1, O75907); Phosphatidate phosphatase LPIN1 (LPIN1, Q14693)

Metabolites:
Anteisoheneicosanoyl-CoA; Coenzyme A; DG(a-21:0/i-17:0/0:0); Dihydroxyacetone phosphate; Glycerol 3-phosphate; Hydrogen Ion; Isoheptadecanoyl-CoA; LPA(a-21:0/0:0); NAD; NADH; PA(a-21:0/i-17:0); Phosphate; TG(a-21:0/i-17:0/13:0); Tridecanoyl-CoA; Water

Reactions:
1. NADH + Dihydroxyacetone phosphate + Hydrogen Ion => NAD + Glycerol 3-phosphate; enzyme: Glycerol-3-phosphate dehydrogenase [NAD(+)], cytoplasmic (GPD1)
2. Anteisoheneicosanoyl-CoA + Glycerol 3-phosphate => Coenzyme A + LPA(a-21:0/0:0); enzyme: Glycerol-3-phosphate acyltransferase 1, mitochondrial (GPAM)
3. Isoheptadecanoyl-CoA + LPA(a-21:0/0:0) => Coenzyme A + PA(a-21:0/i-17:0); enzyme: 1-acyl-sn-glycerol-3-phosphate acyltransferase alpha (AGPAT1)
4. PA(a-21:0/i-17:0) + Water => DG(a-21:0/i-17:0/0:0) + Phosphate; enzyme: Phosphatidate phosphatase LPIN1 (LPIN1)
5. DG(a-21:0/i-17:0/0:0) + Tridecanoyl-CoA => Coenzyme A + TG(a-21:0/i-17:0/13:0); enzyme: Diacylglycerol O-acyltransferase 1 (DGAT1)

Linked pathways:
Glycolysis via Dihydroxyacetone phosphate

References:
PMID 18238778, PMID 21873652, PMID 16214399, PMID 8944226, PMID 24549054, PMID 7772607, PMID 14702039, PMID 17974005